One subsystem of Rhodosporidium toruloides-GEM_v1.3.0 (ranaabarghout/kinGEMs), a genome-scale metabolic model of Rhodotorula toruloides NP11: 20 reactions and 21 genes.
The model file names no subsystems; reactions are grouped by the subsystem or pathway that their identifiers have in BiGG, VMH, KEGG or MetaCyc, so a group may be only a fragment of its pathway.

1. alpha,alpha-trehalase, EC 3.2.1.28
   H2O + trehalose -> 2 D-glucose  (vacuole)
   Genes: RHTO_00226
   Note: Included by getModelFromHomology

2. alpha-glucosidase, EC 3.2.1.10, 3.2.1.20
   H2O + maltose -> 2 D-glucose  (cytoplasm)
   Genes: RHTO_00229
   Note: Included by getModelFromHomology

3. hexokinase (D-glucose:ATP), EC 2.7.1.1, 2.7.1.2
   ATP + D-glucose -> ADP + D-glucose 6-phosphate + H+  (cytoplasm)
   Genes: RHTO_06072 or RHTO_06870
   Note: Included by getModelFromHomology

4. alpha,alpha-trehalose-phosphate synthase (UDP-forming), EC 2.4.1.15, 3.1.3.12
   D-glucose 6-phosphate + UDP-D-glucose -> alpha,alpha-trehalose 6-phosphate + H+ + UDP  (cytoplasm)
   Genes: RHTO_01529 or RHTO_06117
   Note: Identified by MENECO to produce biomass components

5. trehalose-phosphatase, EC 2.4.1.15, 3.1.3.12
   alpha,alpha-trehalose 6-phosphate + H2O -> phosphate + trehalose  (cytoplasm)
   Genes: RHTO_01529
   Note: Identified by MENECO to produce biomass components

6. alpha,alpha-trehalase, EC 3.2.1.28
   H2O + trehalose -> 2 D-glucose  (cytoplasm)
   Genes: RHTO_00226
   Note: Included by getModelFromHomology

7. glucose-6-phosphate isomerase, EC 5.3.1.9
   D-glucose 6-phosphate -> D-fructose 6-phosphate  (cytoplasm)
   Genes: RHTO_04058
   Note: Included by getModelFromHomology

8. phosphoglucomutase, EC 5.4.2.2
   D-glucose 6-phosphate -> D-glucose 1-phosphate  (cytoplasm)
   Genes: RHTO_07820
   Note: Included by getModelFromHomology

9. UTP-glucose-1-phosphate uridylyltransferase, EC 2.7.7.9
   D-glucose 1-phosphate + H+ + UTP -> diphosphate + UDP-D-glucose  (cytoplasm)
   Genes: RHTO_06551
   Note: Included by getModelFromHomology

10. 1,3-beta-glucan synthase, EC 2.4.1.34
   UDP-D-glucose [cytoplasm] -> (1->3)-beta-D-glucan [cell envelope] + H+ [cytoplasm] + UDP [cytoplasm]
   Genes: RHTO_05280
   Note: Included by getModelFromHomology

11. glycogen (starch) synthase, EC 2.4.1.11, 2.4.1.186
   H2O + UDP-D-glucose -> glycogen + H+ + UDP  (cytoplasm)
   Genes: RHTO_04065 and RHTO_05749
   Note: Identified by MENECO to produce biomass components

12. glucan 1,4-alpha-glucosidase, EC 2.4.1.25, 3.2.1.33
   glycogen + H2O -> D-glucose  (cytoplasm)
   Genes: RHTO_05039
   Note: Included by getModelFromHomology

13. glycogen phosphorylase, EC 2.4.1.1
   glycogen + phosphate -> D-glucose 1-phosphate  (cytoplasm)
   Genes: RHTO_01053
   Note: Included by getModelFromHomology

14. exo-1,3-beta-glucan glucohydrase, EC 3.2.1.58, 3.2.1.6
   (1->3)-beta-D-glucan + H2O -> D-glucose  (extracellular)
   Genes: RHTO_01931 or RHTO_02076
   Note: Identified from homology, manual curation

15. hexokinase (D-fructose:ATP), EC 2.7.1.1
   ATP + D-fructose -> ADP + D-fructose 6-phosphate + H+  (cytoplasm)
   Genes: RHTO_06072 or RHTO_06870
   Note: Included by getModelFromHomology

16. hexokinase (D-mannose:ATP), EC 2.7.1.1
   ATP + D-mannose -> ADP + D-mannose 6-phosphate + H+  (cytoplasm)
   Genes: RHTO_06072 or RHTO_06870
   Note: Included by getModelFromHomology

17. phosphopentomutase, EC 5.4.2.2, 5.4.2.7
   alpha-D-ribose 1-phosphate(2-) -> ribose-5-phosphate  (cytoplasm)
   Genes: RHTO_01766 or RHTO_07820
   Note: Included by getModelFromHomology

18. sucrose hydrolyzing enxyme, EC 3.2.1.26
   H2O + sucrose -> D-fructose + D-glucose  (extracellular)
   Genes: RHTO_05421
   Note: Included by getModelFromHomology

19. Isomaltose 6-alpha-D-glucanohydrolase, EC 3.2.1.10
   H2O + Isomaltose -> D-glucose + alpha-D-Glucose  (cytoplasm)
   Genes: RHTO_00229
   Note: Included by getModelFromHomology

20. cellobiose glucohydrolase, EC 3.2.1.21
   cellobiose + H2O -> 2 D-glucose  (cytoplasm)
   Genes: RHTO_05581 or RHTO_05582 or RHTO_06637
   Note: Included by getModelFromHomology

Genes: RHTO_05280, RHTO_00226, RHTO_01529, RHTO_06117, RHTO_00229, RHTO_01931, RHTO_02076, RHTO_05039, RHTO_04058, RHTO_04065, RHTO_05749, RHTO_01053, RHTO_06072, RHTO_06870, RHTO_07820, RHTO_01766, RHTO_05421, RHTO_06551, RHTO_05581, RHTO_05582, RHTO_06637

Subsystem: Starch and sucrose metabolism